Clavulanic acid biosynthesis in an organism or community that the file does not name
Subsystem of Prokaryote_Universal (emmamglass/reconstructor), a genome-scale metabolic model of an organism or community that the file does not name. It holds 7 reactions.
The model file names no subsystems; reactions are grouped by the subsystem or pathway that their identifiers have in BiGG, VMH, KEGG or MetaCyc, so a group may be only a fragment of its pathway.

reaction | equation | compartment | EC | gene rule | PMID
rxn03762_c: rxn03762 | L-Arginine + Glyceraldehyde3-phosphate -> Phosphate + H+ + L-N2-(2-Carboxyethyl)arginine | cytosol | 2.5.1.66 | - | -
rxn03764_c: L-N2-(2-carboxyethyl)arginine cyclo-ligase (AMP-forming) | ATP + L-N2-(2-Carboxyethyl)arginine -> PPi + AMP + 2 H+ + Deoxyamidinoproclavaminate | cytosol | 6.3.3.4 | - | -
rxn03763_c: Deoxyamidinoproclavaminate,2-Oxoglutarate:Oxygen Oxidoreductase (3-Hydroxylating) | O2 + 2-Oxoglutarate + Deoxyamidinoproclavaminate -> CO2 + Succinate + Amidinoproclavaminate | cytosol | 1.14.11.21 | - | -
rxn03658_c: Amidinoproclavaminate amidinohydrolase | H2O + Amidinoproclavaminate -> Urea + Proclavaminate | cytosol | 3.5.3.22 | - | -
rxn03765_c: Proclavaminate,2-Oxoglutarate:Oxygen Oxidoreductase (Cyclyzing) | O2 + 2-Oxoglutarate + Proclavaminate -> H2O + CO2 + Succinate + Dihydroclavaminate | cytosol | 1.14.11.21 | - | -
rxn03766_c: Dihydroclavaminate,2-Oxoglutarate:Oxygen Oxidoreductase (Desaturating) | O2 + 2-Oxoglutarate + Dihydroclavaminate -> H2O + CO2 + Succinate + Clavaminate | cytosol | 1.14.11.21 | - | -
rxn14321_c: clavulanate:NADP+ oxidoreductase | NADPH + H+ + Clavulanate-9-aldehyde <-> NADP + Clavulanate | cytosol | - | - | -